# Biotin metabolism - Bradyrhizobium japonicum USDA 6
KEGG pathway bju00780
Organism: Bradyrhizobium japonicum USDA 6 (Prokaryotes > Bacteria > Alphaproteobacteria > Bradyrhizobium)
Projected from a reference pathway through KEGG orthologs, so not all of it need apply to this organism.
Only part of this genome's gene assignments is listed here.
Class: Metabolism > Metabolism of cofactors and vitamins

Biotin (vitamin H or vitamin B7) is the essential cofactor of biotin-dependent carboxylases, such as pyruvate carboxylase and acetyl-CoA carboxylase. Mammals cannot synthesize biotin, while in bacteria, fungi, and plants it is synthesized from pimelate thioester through different pathways. In E. coli and many organisms, pimelate thioester is derived from malonyl-ACP. The pathway starts with the methylation to malonyl-ACP methyl ester, followed by the fatty acid chain elongation cycle to form pimeloyl-ACP methyl ester, which is then demethylated to form pimeloyl-ACP. Pimeloyl-ACP is converted to biotin through the final four steps in the biotin bicyclic ring assembly, which are conserved among biotin-producing organisms. In B. subtilis, biotin is derived from pimeloyl-ACP formed by oxidative cleavage of long-chain acyl-ACPs. Some bacteria synthesize biotin from pimeloyl-CoA derived from pimelate. Biotin is covalently attached to biotin-dependent carboxylase by biotin protein ligase, also known as holocarboxylase synthase in mammals, to form an active holocarboxylase. After degradation of the biotinylated carboxylase into biocytin, it is further degraded by biotinidase to release free biotin, which is recycled in holocarboxylase synthesis. Biotin is catabolized by beta-oxidation of the valeric acid side chain or oxidation of sulfur in the heterocyclic ring.

Biotin biosynthesis, pimeloyl-ACP/CoA => biotin (module M00123, complete in this genome):
(1) Pimeloyl-[acyl-carrier protein] => 8-Amino-7-oxononanoate. Pimeloyl-[acyl-carrier protein] + L-Alanine <=> 8-Amino-7-oxononanoate + Acyl-carrier protein + CO2 (R10124, EC 2.3.1.47). Catalysed by 8-amino-7-oxononanoate synthase: BJ6T_77580.
(2) New starting compound: Pimeloyl-CoA => 8-Amino-7-oxononanoate. Pimeloyl-CoA + L-Alanine <=> 8-Amino-7-oxononanoate + CoA + CO2 (R03210, EC 2.3.1.47). Catalysed by 8-amino-7-oxononanoate synthase: BJ6T_77580.
(3) 8-Amino-7-oxononanoate => 7,8-Diaminononanoate. S-Adenosyl-L-methionine + 8-Amino-7-oxononanoate <=> S-Adenosyl-4-methylthio-2-oxobutanoate + 7,8-Diaminononanoate (R03231, EC 2.6.1.62). Catalysed by adenosylmethionine---8-amino-7-oxononanoate aminotransferase: BJ6T_77560.
(4) 7,8-Diaminononanoate => Dethiobiotin. ATP + 7,8-Diaminononanoate + CO2 <=> ADP + Orthophosphate + Dethiobiotin (R03182, EC 6.3.3.3). Catalysed by dethiobiotin synthetase: BJ6T_77570.
(5) Dethiobiotin => Biotin. Dethiobiotin + Sulfur donor + 2 S-Adenosyl-L-methionine + 2 e- + 2 H+ <=> Biotin + 2 L-Methionine + 2 5'-Deoxyadenosine (R01078, EC 2.8.1.6). Catalysed by biotin synthase: BJ6T_66030.

Pimeloyl-ACP biosynthesis, BioC-BioH pathway, malonyl-ACP => pimeloyl-ACP (module M00572, partly present):
(1) Malonyl-[acyl-carrier protein] => Malonyl-[acp] methyl ester. Reaction R09543.
(2) Malonyl-[acp] methyl ester => 3-Ketoglutaryl-[acp] methyl ester. Malonyl-[acp] methyl ester + Malonyl-[acyl-carrier protein] <=> 3-Ketoglutaryl-[acp] methyl ester + CO2 + Acyl-carrier protein (R10115, EC 2.3.1.41). Catalysed by 3-oxoacyl-[acyl-carrier-protein] synthase I: BJ6T_07740.
(3) 3-Ketoglutaryl-[acp] methyl ester => 3-Hydroxyglutaryl-[acp] methyl ester. 3-Ketoglutaryl-[acp] methyl ester + NADPH + H+ <=> 3-Hydroxyglutaryl-[acp] methyl ester + NADP+ (R10116, EC 1.1.1.100). Catalysed by 3-oxoacyl-[acyl-carrier protein] reductase: BJ6T_29010, BJ6T_85650.
(4) 3-Hydroxyglutaryl-[acp] methyl ester => Enoylglutaryl-[acp] methyl ester. 3-Hydroxyglutaryl-[acp] methyl ester <=> Enoylglutaryl-[acp] methyl ester + H2O (R10117, EC 4.2.1.59). Catalysed by 3-hydroxyacyl-[acyl-carrier-protein] dehydratase: BJ6T_60530.
(5) Enoylglutaryl-[acp] methyl ester => Glutaryl-[acp] methyl ester. Enoylglutaryl-[acp] methyl ester + NADPH + H+ <=> Glutaryl-[acp] methyl ester + NADP+ (R10118, EC 1.3.1.10). Catalysed by enoyl-[acyl-carrier protein] reductase I: BJ6T_51530.
(6) Glutaryl-[acp] methyl ester => 3-Ketopimeloyl-[acp] methyl ester. Glutaryl-[acp] methyl ester + Malonyl-[acyl-carrier protein] <=> 3-Ketopimeloyl-[acp] methyl ester + CO2 + Acyl-carrier protein (R10119, EC 2.3.1.41). Catalysed by 3-oxoacyl-[acyl-carrier-protein] synthase I: BJ6T_07740.
(7) 3-Ketopimeloyl-[acp] methyl ester => 3-Hydroxypimeloyl-[acp] methyl ester. 3-Ketopimeloyl-[acp] methyl ester + NADPH + H+ <=> 3-Hydroxypimeloyl-[acp] methyl ester + NADP+ (R10120, EC 1.1.1.100). Catalysed by 3-oxoacyl-[acyl-carrier protein] reductase: BJ6T_29010, BJ6T_85650.
(8) 3-Hydroxypimeloyl-[acp] methyl ester => Enoylpimeloyl-[acp] methyl ester. 3-Hydroxypimeloyl-[acp] methyl ester <=> Enoylpimeloyl-[acp] methyl ester + H2O (R10121, EC 4.2.1.59). Catalysed by 3-hydroxyacyl-[acyl-carrier-protein] dehydratase: BJ6T_60530.
(9) Enoylpimeloyl-[acp] methyl ester => Pimeloyl-[acyl-carrier protein] methyl ester. Enoylpimeloyl-[acp] methyl ester + NADPH + H+ <=> Pimeloyl-[acyl-carrier protein] methyl ester + NADP+ (R10122, EC 1.3.1.10). Catalysed by enoyl-[acyl-carrier protein] reductase I: BJ6T_51530.
(10) Pimeloyl-[acyl-carrier protein] methyl ester => Pimeloyl-[acyl-carrier protein]. Reaction R09725.

Further reactions:
  8-Amino-7-(carboxyamino)nonanoate => Dethiobiotin. 8-Amino-7-(carboxyamino)nonanoate + ATP <=> Dethiobiotin + ADP + Orthophosphate (R12934, EC 6.3.3.3). Catalysed by dethiobiotin synthetase: BJ6T_77570.
  Biotin sulfoxide => Biotin. Biotin sulfoxide + NADPH + H+ <=> Biotin + NADP+ + H2O (R10127, EC 1.-.-.-). Catalysed by biotin/methionine sulfoxide reductase: BJ6T_34220.

Modules complete in this genome:
  Biotin biosynthesis, pimeloyl-ACP/CoA => biotin (M00123)
